# Biosynthesis of nucleotide sugars - Robertmurraya phoenicis
KEGG pathway rpho01250
Organism: Robertmurraya phoenicis (Prokaryotes > Bacteria > Bacilli > Robertmurraya)
Derived from the reference map by orthology, which does not show that the pathway is active here.
Only part of this genome's gene assignments is listed here.
Class: Pathway map

Reactions
alpha-D-Glucosamine 1-phosphate => N-Acetyl-alpha-D-glucosamine 1-phosphate. Acetyl-CoA + alpha-D-Glucosamine 1-phosphate <=> CoA + N-Acetyl-alpha-D-glucosamine 1-phosphate (R05332, EC 2.3.1.157). Catalysed by bifunctional UDP-N-acetylglucosamine pyrophosphorylase / glucosamine-1-phosphate N-acetyltransferase: glmU (AA0X71_00165).
N-Acetyl-alpha-D-glucosamine 1-phosphate => UDP-N-acetyl-alpha-D-glucosamine. UTP + N-Acetyl-alpha-D-glucosamine 1-phosphate <=> Diphosphate + UDP-N-acetyl-alpha-D-glucosamine (R00416, EC 2.7.7.23). Catalysed by bifunctional UDP-N-acetylglucosamine pyrophosphorylase / glucosamine-1-phosphate N-acetyltransferase: glmU.
UDP-N-acetyl-alpha-D-glucosamine <=> UDP-N-acetyl-D-mannosamine (R00420, EC 5.1.3.14). Catalysed by UDP-N-acetylglucosamine 2-epimerase (non-hydrolysing): wecB (AA0X71_01775).
UDP-glucose <=> UDP-alpha-D-galactose (R00291, EC 5.1.3.2). Catalysed by UDP-glucose 4-epimerase: galE (AA0X71_21630).
